Peptidoglycan biosynthesis in Lactobacillus johnsonii DPC 6026
Subsystem of Lactobacillus johnsonii DPC 6026 (Tjmoutinho/Lactobacillus), a genome-scale metabolic model of Lactobacillus johnsonii DPC 6026. It holds 7 reactions and 4 genes.
The model file names no subsystems; reactions are grouped by the subsystem or pathway that their identifiers have in BiGG, VMH, KEGG or MetaCyc, so a group may be only a fragment of its pathway.

1. UDP-N-acetylmuramoyl-L-alanyl-D-glutamate:L-lysine gamma-ligase (ADP-forming) (rxn02009_c), EC 6.3.2.7
   ATP + L-Lysine + UDP-N-acetylmuramoyl-L-alanyl-D-glutamate <=> ADP + Phosphate + H+ + UDP-N-acetylmuramoyl-L-alanyl-D-glutamyl-L-lysine  (cytosol)
   Genes: 909954_._3_._peg_._1425

2. Undecaprenyl-diphosphate phosphohydrolase (rxn03901_c), EC 3.6.1.27
   H2O + Bactoprenyl diphosphate => Phosphate + 2 H+ + Undecaprenylphosphate  (cytosol)

3. UDPMurAc(oyl-L-Ala-D-gamma-Glu-L-Lys-D-Ala-D-Ala):undecaprenyl-phosphate phospho-N-acetylmuramoyl-pentapeptide-transferase (rxn03903_c), EC 2.7.8.13
   Undecaprenylphosphate + UDPMurAc(oyl-L-Ala-D-gamma-Glu-L-Lys-D-Ala-D-Ala) <=> UMP + MurAc(oyl-L-Ala-D-gamma-Glu-L-Lys-D-Ala-D-Ala)-diphospho- undecaprenol  (cytosol)
   Genes: 909954_._3_._peg_._1245

4. UDP-N-acetylmuramoyl-L-alanyl-gamma-D-glutamyl-meso-2,6-diaminopimeloyl-D-alanyl-D-alanine:undecaprenyl-phosphate phospho-N-acetylmuramoyl-pentapeptide-transferase (rxn03904_c), EC 2.7.8.13
   Undecaprenylphosphate + UDP-N-acetylmuramoyl-L-alanyl-D-glutamyl-6-carboxy-L-lysyl-D-alanyl- D-alanine <=> UMP + Undecaprenyl-diphospho-N-acetylmuramoyl-L-alanyl-D-glutamyl-meso-2-6-diaminopimeloyl-D-alanyl-D-alanine  (cytosol)
   Genes: 909954_._3_._peg_._1245

5. UDP-N-acetyl-D-glucosamine:undecaprenyl-diphospho-N-acetylmuramoyl-L-alanyl-gamma-D-glutamyl-meso-2,6-diaminopimeloyl-D-alanyl-D-alanine 4-beta-N-acetylglucosaminlytransferase (rxn03408_c), EC 2.4.1.227
   UDP-N-acetylglucosamine + Undecaprenyl-diphospho-N-acetylmuramoyl-L-alanyl-D-glutamyl-meso-2-6-diaminopimeloyl-D-alanyl-D-alanine <=> UDP + Undecaprenyl-diphospho-N-acetylmuramoyl--N-acetylglucosamine-L-ala-D-glu-meso-2-6-diaminopimeloyl-D-ala-D-ala  (cytosol)
   Genes: 909954_._3_._peg_._1243

6. UDP-N-acetyl-D-glucosamine:N-acetyl-alpha-D-muramyl(oyl-L-Ala-gamma-D-Glu-L-Lys-D-Ala-D-Ala)-diphosphoundecaprenol 4-beta-N-acetylglucosaminlytransferase (rxn03933_c), EC 2.4.1.227
   UDP-N-acetylglucosamine + MurAc(oyl-L-Ala-D-gamma-Glu-L-Lys-D-Ala-D-Ala)-diphospho- undecaprenol <=> UDP + Undecaprenyl-diphospho-N-acetylmuramoyl-(N-acetylglucosamine)-L-alanyl-gamma-D-glutamyl-L-lysyl-D-alanyl-D-alanine  (cytosol)
   Genes: 909954_._3_._peg_._1243

7. Undecaprenyl-diphospho-N-acetylmuramoyl-(N-acetylglucosamine)-L-alanyl-gamma-D-glutamyl-L-lysyl-D-alanyl-D-alanine:ammonia ligase (ADP-forming) (rxn03407_c), EC 6.3.5.-
   ATP + NH3 + Undecaprenyl-diphospho-N-acetylmuramoyl-(N-acetylglucosamine)-L-alanyl-gamma-D-glutamyl-L-lysyl-D-alanyl-D-alanine => ADP + Phosphate + H+ + Undecaprenyl-diphospho-N-acetylmuramoyl-(N-acetylglucosamine)-L-alanyl-D-isoglutaminyl-L-lysyl-D-alanyl-D-alanine  (cytosol)
   Genes: 909954_._3_._peg_._1419